output (mishakula-group/BioEMMA_article): diacylglycerol and triacylglycerol biosynthesis
Organism: an organism or community that the file does not name
55 reactions and 4 genes.

- H2O + Sphinganine 1-phosphate → Phosphate + Sphinganine in the cytosol. 3-sn-phosphatidate phosphohydrolase (EC 3.1.3.4), encoded by GJPNBCKF_02911.
- H2O + Sphingosine 1-phosphate → Phosphate + H+ + Sphingoid in the cytosol. 3-sn-phosphatidate phosphohydrolase (EC 3.1.3.4), encoded by GJPNBCKF_02911.
- H2O + Ceramide phosphate → Phosphate + H+ + Ceramide in the cytosol. 3-sn-phosphatidate phosphohydrolase (EC 3.1.3.4), encoded by GJPNBCKF_02911.
- H2O + 2-Acyl-1-alkyl-sn-glycero-3-phosphate → Phosphate + H+ + 1-Alkyl-2-acylglycerol in the cytosol. 1-Alkyl-2-acyl-sn-glycero-3-phosphate phosphohydrolase (EC 3.1.3.4), encoded by GJPNBCKF_02911.
- H2O + (2R)-2,3-bis(hexadecanoyloxy)propyl phosphate → Phosphate + (2S)-3-hydroxypropane-1,2-diyl dihexadecanoate in the cytosol. phosphatidate phosphatase (EC 3.1.3.4), encoded by GJPNBCKF_02911.
- H2O + 1,2-diacyl-sn-glycerol 3-phosphate → Phosphate + H+ + 1,2-Diacyl-sn-glycerol in the cytosol. 1,2-Diacyl-sn-glycerol 3-phosphate phosphohydrolase (EC 3.1.3.4), encoded by GJPNBCKF_02911.
- Acyl-CoA + 1,2-Diacyl-sn-glycerol → H+ + CoA + Triglyceride in the cytosol. acyl-CoA:1,2-diacyl-sn-glycerol O-acyltransferase (EC 2.3.1.20, 2.3.1.124), no gene assigned.
- 1,2-Diacyl-sn-glycerol + Phospholipid ⇌ Triglyceride + Lysophospholipid in the cytosol. Phospholipid:1,2-diacyl-sn-glycerol O-acyltransferase (EC 2.3.1.158), encoded by GJPNBCKF_03585.
- Acyl-CoA + 2-Acyl-sn-glycerol 3-phosphate → H+ + CoA + 1,2-diacyl-sn-glycerol 3-phosphate in the cytosol. Acyl-CoA:2-acyl-sn-glycerol-3-phosphate O-acyltransferase (EC 2.3.1.51), encoded by GJPNBCKF_03507.
- Glycerol-3-phosphate + Acyl-CoA → CoA + 2-Acyl-sn-glycerol 3-phosphate in the cytosol. Acyl-CoA:sn-glycerol-3-phosphate 2-O-acyltransferase (EC 2.3.1.15), encoded by GJPNBCKF_01730.
- H+ + Dodecanoyl-ACP + 1-dodecanoyl-sn-glycerol 3-phosphate → ACP + 1,2-didodecanoyl-sn-glycerol 3-phosphate in the cytosol. 1-tetradecanoyl-sn-glycerol 3-phosphate O-acyltransferase (n-C12:0) (EC 2.3.1.51), encoded by GJPNBCKF_03507.
- H+ + Myristoyl-ACP + 1-tetradecanoyl-sn-glycerol 3-phosphate ⇌ ACP + 1,2-ditetradecanoyl-sn-glycerol 3-phosphate in the cytosol. 1-tetradecanoyl-sn-glycerol 3-phosphate O-acyltransferase (n-C14:0) (EC 2.3.1.51), encoded by GJPNBCKF_03507.
- Glycerol-3-phosphate + Myristoyl-ACP ⇌ ACP + 1-tetradecanoyl-sn-glycerol 3-phosphate in the cytosol. glycerol-3-phosphate acyltransferase (C14:0) (EC 2.3.1.15), encoded by GJPNBCKF_01730.
- H+ + Myristoyl-CoA + 1-tetradecanoyl-sn-glycerol 3-phosphate → CoA + 1,2-ditetradecanoyl-sn-glycerol 3-phosphate in the cytosol. myristoyl-1-acylglycerol-3-phosphate O-acyltransferase (EC 2.3.1.51), encoded by GJPNBCKF_03507.
- H2O + 1,2-ditetradecanoyl-sn-glycerol 3-phosphate → Phosphate + H+ + 1,2-Diacyl-sn-glycerol ditetradecanoyl in the cytosol. Phosphatidate phosphatase (n-C14:0) (EC 3.1.3.4), encoded by GJPNBCKF_02911.
- H2O + 1,2-didodecanoyl-sn-glycerol 3-phosphate → Phosphate + H+ + 1,2-Diacyl-sn-glycerol didodecanoyl in the cytosol. Phosphatidate phosphatase (n-C12:0) (EC 3.1.3.4), encoded by GJPNBCKF_02911.
- Tetradecenoyl-ACP + 1-tetradec-7-enoyl-sn-glycerol 3-phosphate → ACP + 1,2-ditetradec-7-enoyl-sn-glycerol 3-phosphate in the cytosol. 1-tetradec-7-enoyl-sn-glycerol 3-phosphate O-acyltransferase (n-C14:1) (EC 2.3.1.51), encoded by GJPNBCKF_03507.
- H2O + 1,2-ditetradec-7-enoyl-sn-glycerol 3-phosphate → Phosphate + H+ + 1,2-Diacyl-sn-glycerol ditetradec-7-enoyl in the cytosol. Phosphatidate phosphatase (n-C14:1) (EC 3.1.3.4), encoded by GJPNBCKF_02911.
- Palmitoyl-ACP + 1-hexadecanoyl-sn-glycerol 3-phosphate → ACP + 1,2-dihexadecanoyl-sn-glycerol 3-phosphate in the cytosol. 1-hexadecanoyl-sn-glycerol 3-phosphate O-acyltransferase (n-C16:0) (EC 2.3.1.51), encoded by GJPNBCKF_03507.
- H2O + 1,2-dihexadecanoyl-sn-glycerol 3-phosphate → Phosphate + H+ + 1,2-Diacyl-sn-glycerol dihexadecanoyl in the cytosol. Phosphatidate phosphatase (n-C16:0) (EC 3.1.3.4), encoded by GJPNBCKF_02911.
- Hexadecenoyl-ACP + 1-hexadec-9-enoyl-sn-glycerol 3-phosphate → ACP + 1,2-dihexadec-9-enoyl-sn-glycerol 3-phosphate in the cytosol. 1-hexadec-7-enoyl-sn-glycerol 3-phosphate O-acyltransferase (n-C16:1) (EC 2.3.1.51), encoded by GJPNBCKF_03507.
- H2O + 1,2-dihexadec-9-enoyl-sn-glycerol 3-phosphate → Phosphate + H+ + 1,2-Diacyl-sn-glycerol dihexadec-9-enoyl in the cytosol. Phosphatidate phosphatase (n-C16:1) (EC 3.1.3.4), encoded by GJPNBCKF_02911.
- H+ + Octadecanoyl-ACP + 1-octadecanoyl-sn-glycerol 3-phosphate → ACP + 1,2-dioctadecanoyl-sn-glycerol 3-phosphate in the cytosol. 1-octadecanoyl-sn-glycerol 3-phosphate O-acyltransferase (n-C18:0) (EC 2.3.1.51), encoded by GJPNBCKF_03507.
- H2O + 1,2-dioctadecanoyl-sn-glycerol 3-phosphate → Phosphate + H+ + 1,2-Diacyl-sn-glycerol dioctadecanoyl in the cytosol. Phosphatidate phosphatase (n-C18:0) (EC 3.1.3.4), encoded by GJPNBCKF_02911.
- Octadecenoyl-ACP + 1-octadec-11-enoyl-sn-glycerol 3-phosphate → ACP + 1,2-dioctadec-11-enoyl-sn-glycerol 3-phosphate in the cytosol. 1-octadec-7-enoyl-sn-glycerol 3-phosphate O-acyltransferase (n-C18:1) (EC 2.3.1.51), encoded by GJPNBCKF_03507.
- H2O + 1,2-dioctadec-11-enoyl-sn-glycerol 3-phosphate → Phosphate + H+ + 1,2-Diacyl-sn-glycerol dioctadec-11-enoyl in the cytosol. Phosphatidate phosphatase (n-C18:1) (EC 3.1.3.4), encoded by GJPNBCKF_02911.
- Glycerol-3-phosphate + Dodecanoyl-ACP → ACP + 1-dodecanoyl-sn-glycerol 3-phosphate in the cytosol. glycerol-3-phosphate acyltransferase (C12:0) (EC 2.3.1.15), encoded by GJPNBCKF_01730.
- H+ + Glycerol-3-phosphate + Tetradecenoyl-ACP → ACP + 1-tetradec-7-enoyl-sn-glycerol 3-phosphate in the cytosol. glycerol-3-phosphate acyltransferase (C14:1) (EC 2.3.1.15), encoded by GJPNBCKF_01730.
- H+ + Glycerol-3-phosphate + Palmitoyl-ACP → ACP + 1-hexadecanoyl-sn-glycerol 3-phosphate in the cytosol. glycerol-3-phosphate acyltransferase (C16:0) (EC 2.3.1.15), encoded by GJPNBCKF_01730.
- CoA + 1-hexadecanoyl-sn-glycerol 3-phosphate → H+ + Glycerol-3-phosphate + Palmitoyl-CoA in the cytosol. glycerol-3-phosphate: acyl-coa acyltransferase (16:0) (EC 2.3.1.15), encoded by GJPNBCKF_01730.
- H+ + Glycerol-3-phosphate + Hexadecenoyl-ACP → ACP + 1-hexadec-9-enoyl-sn-glycerol 3-phosphate in the cytosol. glycerol-3-phosphate acyltransferase (C16:1) (EC 2.3.1.15), encoded by GJPNBCKF_01730.
- Glycerol-3-phosphate + Octadecanoyl-ACP → ACP + 1-octadecanoyl-sn-glycerol 3-phosphate in the cytosol. glycerol-3-phosphate acyltransferase (C18:0) (EC 2.3.1.15), encoded by GJPNBCKF_01730.
- H+ + strcoa + 1-octadecanoyl-sn-glycerol 3-phosphate → CoA + 1,2-dioctadecanoyl-sn-glycerol 3-phosphate in the cytosol. stearoyl-1-acylglycerol-3-phosphate O-acyltransferase (EC 2.3.1.51), encoded by GJPNBCKF_03507.
- H+ + Glycerol-3-phosphate + Octadecenoyl-ACP → ACP + 1-octadec-11-enoyl-sn-glycerol 3-phosphate in the cytosol. glycerol-3-phosphate acyltransferase (C18:1) (EC 2.3.1.15), encoded by GJPNBCKF_01730.
- Glycerol-3-phosphate + Myristoyl-CoA → CoA + 1-tetradecanoyl-sn-glycerol 3-phosphate in the cytosol. myristoyl-glycerol-3-phosphate O-acyltransferase (EC 2.3.1.15), encoded by GJPNBCKF_01730.
- Glycerol-3-phosphate + strcoa → CoA + 1-octadecanoyl-sn-glycerol 3-phosphate in the cytosol. acyl-CoA:sn-glycerol-3-phosphate 1-O-acyltransferase (EC 2.3.1.15), encoded by GJPNBCKF_01730.
- Glycerol-3-phosphate + fa11coa → CoA + 1-isoheptadecanoyl-sn-glycerol 3-phosphate in the cytosol. isoheptadecanoyl-glycerol-3-phosphate O-acyltransferase (EC 2.3.1.15), encoded by GJPNBCKF_01730.
- fa11coa + 1-isoheptadecanoyl-sn-glycerol 3-phosphate → H+ + CoA + 1,2-diisoheptadecanoyl-sn-glycerol 3-phosphate in the cytosol. isoheptadecanoyl-1-acylglycerol-3-phosphate O-acyltransferase (EC 2.3.1.51), encoded by GJPNBCKF_03507.
- H2O + 1,2-diisoheptadecanoyl-sn-glycerol 3-phosphate → Phosphate + H+ + 1,2-Diisoheptadecanoyl-sn-glycerol in the cytosol. isoheptadecanoyl-phosphatidic acid phosphatase (EC 3.1.3.4), encoded by GJPNBCKF_02911.
- Glycerol-3-phosphate + fa12coa → CoA + 1-anteisoheptadecanoyl-sn-glycerol 3-phosphate in the cytosol. anteisoheptadecanoyl-glycerol-3-phosphate O-acyltransferase (EC 2.3.1.15), encoded by GJPNBCKF_01730.
- fa12coa + 1-anteisoheptadecanoyl-sn-glycerol 3-phosphate → H+ + CoA + 1,2-dianteisoheptadecanoyl-sn-glycerol 3-phosphate in the cytosol. anteisoheptadecanoyl-1-acylglycerol-3-phosphate O-acyltransferase (EC 2.3.1.51), encoded by GJPNBCKF_03507.
- H2O + 1,2-dianteisoheptadecanoyl-sn-glycerol 3-phosphate → Phosphate + H+ + 1,2-Dianteisoheptadecanoyl-sn-glycerol in the cytosol. anteisoheptadecanoyl-phosphatidic acid phosphatase (EC 3.1.3.4), encoded by GJPNBCKF_02911.
- Glycerol-3-phosphate + fa1coa → CoA + 1-isotetradecanoyl-sn-glycerol 3-phosphate in the cytosol. isotetradecanoyl-glycerol-3-phosphate O-acyltransferase (EC 2.3.1.15), encoded by GJPNBCKF_01730.
- fa1coa + 1-isotetradecanoyl-sn-glycerol 3-phosphate → H+ + CoA + 1,2-diisotetradecanoyl-sn-glycerol 3-phosphate in the cytosol. isotetradecanoyl-1-acylglycerol-3-phosphate O-acyltransferase (EC 2.3.1.51), encoded by GJPNBCKF_03507.
- H2O + 1,2-diisotetradecanoyl-sn-glycerol 3-phosphate → Phosphate + H+ + 1,2-Diisotetradecanoyl-sn-glycerol in the cytosol. isotetradecanoyl-phosphatidic acid phosphatase (EC 3.1.3.4), encoded by GJPNBCKF_02911.
- Glycerol-3-phosphate + fa3coa → CoA + 1-isopentadecanoyl-sn-glycerol 3-phosphate in the cytosol. isopentadecanoyl-glycerol-3-phosphate O-acyltransferase (EC 2.3.1.15), encoded by GJPNBCKF_01730.
- fa3coa + 1-isopentadecanoyl-sn-glycerol 3-phosphate → H+ + CoA + 1,2-diisopentadecanoyl-sn-glycerol 3-phosphate in the cytosol. isopentadecanoyl-1-acylglycerol-3-phosphate O-acyltransferase (EC 2.3.1.51), encoded by GJPNBCKF_03507.
- H2O + 1,2-diisopentadecanoyl-sn-glycerol 3-phosphate → Phosphate + H+ + 1,2-Diisopentadecanoyl-sn-glycerol in the cytosol. isopentadecanoyl-phosphatidic acid phosphatase (EC 3.1.3.4), encoded by GJPNBCKF_02911.
- Glycerol-3-phosphate + fa4coa → CoA + 1-anteisopentadecanoyl-sn-glycerol 3-phosphate in the cytosol. anteisopentadecanoyl-glycerol-3-phosphate O-acyltransferase (EC 2.3.1.15), encoded by GJPNBCKF_01730.
- fa4coa + 1-anteisopentadecanoyl-sn-glycerol 3-phosphate → H+ + CoA + 1,2-dianteisopentadecanoyl-sn-glycerol 3-phosphate in the cytosol. anteisopentadecanoyl-1-acylglycerol-3-phosphate O-acyltransferase (EC 2.3.1.51), encoded by GJPNBCKF_03507.
- H2O + 1,2-dianteisopentadecanoyl-sn-glycerol 3-phosphate → Phosphate + H+ + 1,2-Dianteisopentadecanoyl-sn-glycerol in the cytosol. anteisopentadecanoyl-phosphatidic acid phosphatase (EC 3.1.3.4), encoded by GJPNBCKF_02911.
- Glycerol-3-phosphate + fa6coa → CoA + 1-isohexadecanoyl-sn-glycerol 3-phosphate in the cytosol. isohexadecanoyl-glycerol-3-phosphate O-acyltransferase (EC 2.3.1.15), encoded by GJPNBCKF_01730.
- fa6coa + 1-isohexadecanoyl-sn-glycerol 3-phosphate → H+ + CoA + 1,2-diisohexadecanoyl-sn-glycerol 3-phosphate in the cytosol. isohexadecanoyl-1-acylglycerol-3-phosphate O-acyltransferase (EC 2.3.1.51), encoded by GJPNBCKF_03507.
- H2O + 1,2-diisohexadecanoyl-sn-glycerol 3-phosphate → Phosphate + H+ + 1,2-Diisohexadecanoyl-sn-glycerol in the cytosol. isohexadecanoyl-phosphatidic acid phosphatase (EC 3.1.3.4), encoded by GJPNBCKF_02911.
- Palmitoyl-CoA + 1-hexadecanoyl-sn-glycerol 3-phosphate → CoA + 1,2-dihexadecanoyl-sn-glycerol 3-phosphate in the cytosol. palmitoyl-1-acylglycerol-3-phosphate O-acyltransferase (EC 2.3.1.51), encoded by GJPNBCKF_03507.